Xylan Metabolism in an organism or community that the file does not name
Subsystem of SRR9274819.asm1 (Gibbons-Lab/2021_microbiome_course_data), a genome-scale metabolic model of an organism or community that the file does not name. It holds 4 reactions and 2 genes.
The model file names no subsystems; reactions are grouped by the subsystem or pathway that their identifiers have in BiGG, VMH, KEGG or MetaCyc, so a group may be only a fragment of its pathway.

reaction | equation | compartment | EC | gene rule | PMID
Alpha-glucuronidase, de-branching xylan | H2O + Xylan (4 backbone units, 1 glcur side chain) <-> D-Glucuronate + Xylotetraose | cytosol | - | - | -
Exo-xylosidase | 3 H2O + Xylotetraose <-> 4 D-Xylose | cytosol | - | k141_50_31 or k141_50_53 | -
Exo-xylosidase | 2 H2O + Xylotriose <-> 3 D-Xylose | cytosol | - | k141_50_31 or k141_50_53 | -
Exo-xylosidase | H2O + Xylobiose <-> 2 D-Xylose | cytosol | - | k141_50_31 or k141_50_53 | -

Genes: k141_50_31, k141_50_53